One subsystem of BPE_RA10 (Devlin-Moyer/macaw), a genome-scale metabolic model of an organism or community that the file does not name: 4 reactions and 3 genes.

1. histidinol dehydrogenase
   histidinol + NAD+ ⇌ histidinal + NADH + H+  (system)
   Genes: BP3768
   Evidence: PMID 8037463, 22303266

2. histidinal dehydrogenase;histidinol dehydrogenase
   histidinal + NAD+ + H2O → L-histidine + NADH + 2 H+  (system)
   Genes: BP3768
   Evidence: PMID 8037463, 22303266

3. imidazole glycerol phosphate synthase;imidazole-glycerol-phosphate synthase
   L-glutamine + phosphoribulosylformimino-AICAR-phosphate → 5-amino-1-(5-phospho-D-ribosyl)imidazole-4-carboxamide + D-erythro-imidazole-glycerol-phosphate + L-glutamate + H+  (system)
   Genes: BP3773

4. imidazoleglycerolphosphate dehydratase;imidazoleglycerol phosphate dehydratase;imidazoleglycerol-phosphate dehydratase, EC 4.2.1.19
   D-erythro-imidazole-glycerol-phosphate → imidazole acetol-phosphate + H2O  (system)
   Genes: BP3770

Genes: BP3768, BP3770, BP3773

Subsystem: L-histidine biosynthesis